A KEGG organism pathway
Organism: Alteromonas mediterranea U7 (Prokaryotes > Bacteria > other Gammaproteobacteria > Alteromonas)
Genes are placed on KEGG's reference pathway by orthology. The organism may not use every step.

Reactions
- O-1-Alk-1-enyl-2-acyl-sn-glycero-3-phosphoethanolamine => 1-(1-Alkenyl)-sn-glycero-3-phosphoethanolamine. O-1-Alk-1-enyl-2-acyl-sn-glycero-3-phosphoethanolamine + H2O <=> 1-(1-Alkenyl)-sn-glycero-3-phosphoethanolamine + Carboxylate (R07379, EC 3.1.1.4). Catalysed by phospholipase A1/A2: I876_13295; TAG lipase / steryl ester hydrolase / phospholipase A2 / LPA acyltransferase: I876_12515.
- O-1-Alk-1-enyl-2-acyl-sn-glycero-3-phosphoethanolamine => 2-Acyl-1-(1-alkenyl)-sn-glycero-3-phosphate. O-1-Alk-1-enyl-2-acyl-sn-glycero-3-phosphoethanolamine + H2O <=> 2-Acyl-1-(1-alkenyl)-sn-glycero-3-phosphate + Ethanolamine (R07385, EC 3.1.4.4). Catalysed by phospholipase D1/2: I876_16175.
- 1-Radyl-2-acyl-sn-glycero-3-phosphocholine => 1-Organyl-2-lyso-sn-glycero-3-phosphocholine. 1-Radyl-2-acyl-sn-glycero-3-phosphocholine + H2O <=> 1-Organyl-2-lyso-sn-glycero-3-phosphocholine + Carboxylate (R07387, EC 3.1.1.4). Catalysed by phospholipase A1/A2: I876_13295; TAG lipase / steryl ester hydrolase / phospholipase A2 / LPA acyltransferase: I876_12515.

Name of this pathway: Ether lipid metabolism - Alteromonas mediterranea U7
KEGG pathway amae00565
Class: Metabolism > Lipid metabolism
